Cardiolipin Biosynthesis CL(a-13:0/i-22:0/i-12:0/a-25:0) (SMP0048590, PW049497)

Organism: Homo sapiens
Category: Disease

Description
Cardiolipin (CL) is an important component of the inner mitochondrial membrane where it constitutes about 20% of the total lipid composition. It is essential for the optimal function of numerous enzymes that are involved in mitochondrial energy metabolism. (Wikipedia) Cardiolipin biosynthesis occurs mainly in the mitochondria, but there also exists an alternative synthesis route for CDP-diacylglycerol that takes place in the endoplasmic reticulum. This second route may supplement this pathway. All membrane-localized enzymes are coloured dark green in the image. First, dihydroxyacetone phosphate (or glycerone phosphate) from glycolysis is used by the cytosolic enzyme glycerol-3-phosphate dehydrogenase [NAD(+)] to synthesize sn-glycerol 3-phosphate. Second, the mitochondrial outer membrane enzyme glycerol-3-phosphate acyltransferase esterifies an acyl-group to the sn-1 position of sn-glycerol 3-phosphate to form 1-acyl-sn-glycerol 3-phosphate (lysophosphatidic acid or LPA). Third, the enzyme 1-acyl-sn-glycerol-3-phosphate acyltransferase converts LPA into phosphatidic acid (PA or 1,2-diacyl-sn-glycerol 3-phosphate) by esterifying an acyl-group to the sn-2 position of the glycerol backbone. PA is then transferred to the inner mitochondrial membrane to continue cardiolipin synthesis. Fourth, magnesium-dependent phosphatidate cytidylyltransferase catalyzes the conversion of PA into CDP-diacylglycerol. Fifth, CDP-diacylglycerol--glycerol-3-phosphate 3-phosphatidyltransferase synthesizes phosphatidylglycerophosphate (PGP). Sixth, phosphatidylglycerophosphatase and protein-tyrosine phosphatase dephosphorylates PGP to form phosphatidylglycerol (PG). Last, cardiolipin synthase catalyzes the synthesis of cardiolipin by transferring a phosphatidyl group from a second CDP-diacylglycerol to PG. It requires a divalent metal cation cofactor. Newly synthesized cardiolipins undergo remodeling, a process carried out by the enzyme tafazzin. A mutated tafazzin gene disrupts this post-synthetic remodeling and causes Barth syndrome (BTHS), an X-linked human disease (PMID: 16973164). BTHS patients seem to lack acyl specificity and consequently, many potential cardiolipin species can exist (PMID: 16226238).

Proteins
Phosphatidate cytidylyltransferase 2 (CDS2, O95674); Cardiolipin synthase (CRLS1, Q9UJA2); CDP-diacylglycerol--glycerol-3-phosphate 3-phosphatidyltransferase, mitochondrial (PGS1, Q32NB8); Glycerol-3-phosphate acyltransferase 1, mitochondrial (GPAM, Q9HCL2); Glycerol-3-phosphate dehydrogenase [NAD(+)], cytoplasmic (GPD1, P21695); Phosphatidylglycerophosphatase and protein-tyrosine phosphatase 1 (PTPMT1, Q8WUK0); 1-acyl-sn-glycerol-3-phosphate acyltransferase epsilon (AGPAT5, Q9NUQ2)

Metabolites
Anteisotridecanoyl-CoA; CDP-DG(a-13:0/i-22:0); CDP-DG(i-12:0/a-25:0); CL(a-13:0/i-22:0/i-12:0/a-25:0); Coenzyme A; Cytidine monophosphate; Cytidine triphosphate; Dihydroxyacetone phosphate; Glycerol 3-phosphate; Hydrogen Ion; Isodocosanoyl-CoA; LPA(a-13:0/0:0); NAD; NADH; PA(a-13:0/i-22:0); PG(a-13:0/i-22:0); PGP(a-13:0/i-22:0); Phosphate; Pyrophosphate; Water

Reactions and transport
1. NADH + Dihydroxyacetone phosphate + Hydrogen Ion => NAD + Glycerol 3-phosphate; enzyme: Glycerol-3-phosphate dehydrogenase [NAD(+)], cytoplasmic (GPD1)
2. Anteisotridecanoyl-CoA + Glycerol 3-phosphate => Coenzyme A + LPA(a-13:0/0:0); enzyme: Glycerol-3-phosphate acyltransferase 1, mitochondrial (GPAM)
3. LPA(a-13:0/0:0) + Isodocosanoyl-CoA => Coenzyme A + PA(a-13:0/i-22:0); enzyme: 1-acyl-sn-glycerol-3-phosphate acyltransferase epsilon (AGPAT5)
4. Cytidine triphosphate + PA(a-13:0/i-22:0) => CDP-DG(a-13:0/i-22:0) + Pyrophosphate; enzyme: Phosphatidate cytidylyltransferase 2 (CDS2); EC 2.7.7.41
5. CDP-DG(a-13:0/i-22:0) + Glycerol 3-phosphate => PGP(a-13:0/i-22:0) + Cytidine monophosphate; enzyme: CDP-diacylglycerol--glycerol-3-phosphate 3-phosphatidyltransferase, mitochondrial (PGS1); EC 2.7.8.5
6. PGP(a-13:0/i-22:0) + Water => PG(a-13:0/i-22:0) + Phosphate; enzyme: Phosphatidylglycerophosphatase and protein-tyrosine phosphatase 1 (PTPMT1)
7. PG(a-13:0/i-22:0) + CDP-DG(i-12:0/a-25:0) => Cytidine monophosphate + CL(a-13:0/i-22:0/i-12:0/a-25:0); enzyme: Cardiolipin synthase (CRLS1)

Linked pathways
Glycolysis via Dihydroxyacetone phosphate

References
PMID 16678169, PMID 21173190, PMID 22409430, PMID 18238778, PMID 16460752, PMID 24549054, PMID 7772607, PMID 14702039, PMID 17974005